C4 photosynthetic carbon assimilation cycle, NADP-ME type in an organism or community that the file does not name
Subsystem of output_orthofinder_from_HS (PaulineGHG/aucomana), a genome-scale metabolic model of an organism or community that the file does not name. It holds 4 reactions and 3 genes.

1. malate dehydrogenase (oxaloacetate-decarboxylating) (NADP(+)) (MALATE-DEHYDROGENASE-NADP+-RXN)
   (S)-malate + NADP+ <=> H+ + NADPH + oxaloacetate  (cytosol)
   Genes: LF82_1255

2. malate dehydrogenase (oxaloacetate-decarboxylating) (NADP(+)) (MALIC-NADP-RXN)
   NADP+ + (S)-malate => CO2 + NADPH + pyruvate  (cytosol)
   Genes: LF82_1255

3. phosphoenolpyruvate carboxylase (PEPCARBOX-RXN)
   phosphoenolpyruvate + hydrogencarbonate => phosphate + oxaloacetate  (cytosol)
   Genes: LF82_1696

4. carbonic anhydrase (RXN0-5224)
   hydrogencarbonate + H+ <=> CO2 + H2O  (cytosol)
   Genes: LF82_0264

Genes: LF82_1255, LF82_1696, LF82_0264